Cardiolipin Biosynthesis CL(22:6(4Z,7Z,10Z,13Z,16Z,19Z)/16:0/20:3(11Z,14Z,17Z)/14:0) (SMP0313984)

Organism: Mus musculus
Category: Metabolite Pathway / Metabolic

Summary
Cardiolipin (CL) is an important component of the inner mitochondrial membrane where it constitutes about 20% of the total lipid composition. It is essential for the optimal function of numerous enzymes that are involved in mitochondrial energy metabolism (Wikipedia). Cardiolipin biosynthesis occurs mainly in the mitochondria, but there also exists an alternative synthesis route for CDP-diacylglycerol that takes place in the endoplasmic reticulum. This second route may supplement this pathway. All membrane-localized enzymes are coloured dark green in the image. First, dihydroxyacetone phosphate (or glycerone phosphate) from glycolysis is used by the cytosolic enzyme glycerol-3-phosphate dehydrogenase [NAD(+)] to synthesize sn-glycerol 3-phosphate. Second, the mitochondrial outer membrane enzyme glycerol-3-phosphate acyltransferase esterifies an acyl-group to the sn-1 position of sn-glycerol 3-phosphate to form 1-acyl-sn-glycerol 3-phosphate (lysophosphatidic acid or LPA). Third, the enzyme 1-acyl-sn-glycerol-3-phosphate acyltransferase converts LPA into phosphatidic acid (PA or 1,2-diacyl-sn-glycerol 3-phosphate) by esterifying an acyl-group to the sn-2 position of the glycerol backbone. PA is then transferred to the inner mitochondrial membrane to continue cardiolipin synthesis. Fourth, magnesium-dependent phosphatidate cytidylyltransferase catalyzes the conversion of PA into CDP-diacylglycerol. Fifth, CDP-diacylglycerol--glycerol-3-phosphate 3-phosphatidyltransferase synthesizes phosphatidylglycerophosphate (PGP). Sixth, phosphatidylglycerophosphatase and protein-tyrosine phosphatase dephosphorylates PGP to form phosphatidylglycerol (PG). Last, cardiolipin synthase catalyzes the synthesis of cardiolipin by transferring a phosphatidyl group from a second CDP-diacylglycerol to PG. It requires a divalent metal cation cofactor.

Proteins
Glycerol-3-phosphate dehydrogenase [NAD(+)], cytoplasmic (Gpd1, P13707); Glycerol-3-phosphate dehydrogenase [NAD(+)], cytoplasmic (Gpd1, Q5DTS5); 1-Acyl-sn-glycerol-3-phosphate acyltransferase epsilon (Agpat5, Q9D1E8); 1-acyl-sn-glycerol-3-phosphate acyltransferase epsilon (Agpat5, Q8CGN6); Phosphatidate cytidylyltransferase 2 (Cds2, Q99L43); Phosphatidate cytidylyltransferase 2 (Cds2, Q6NSU1); CDP-diacylglycerol--glycerol-3-phosphate 3-phosphatidyltransferase, mitochondrial (Pgs1, Q8BHF7); CDP-diacylglycerol--glycerol-3-phosphate 3-phosphatidyltransferase, mitochondrial (Pgs1, Q8R4R7); Phosphatidylglycerophosphatase and protein-tyrosine phosphatase 1 (Ptpmt1, Q66GT5); Phosphatidylglycerophosphatase and protein-tyrosine phosphatase 1 (Ptpmt1, Q9D622); Glycerol-3-phosphate acyltransferase; Cardiolipin synthase

Genes in the diagram
Gpam, Crls1

Metabolites
CDP-DG(22:6(4Z,7Z,10Z,13Z,16Z,19Z)/16:0); Coenzyme A; Cytidine monophosphate; Cytidine triphosphate; Dihydroxyacetone phosphate; Docosahexaenoyl-CoA; Glycerol 3-phosphate; Hydrogen Ion; LysoPA(22:6(4Z,7Z,10Z,13Z,16Z,19Z)/0:0); NAD; NADH; PA(22:6(4Z,7Z,10Z,13Z,16Z,19Z)/16:0); PG(16:0/16:0); PGP(22:6(4Z,7Z,10Z,13Z,16Z,19Z)/16:0); Phosphate; Pyrophosphate; Water

Reactions among these elements
1. Cytidine triphosphate + PA(22:6(4Z,7Z,10Z,13Z,16Z,19Z)/16:0) => Pyrophosphate + CDP-DG(22:6(4Z,7Z,10Z,13Z,16Z,19Z)/16:0); enzyme: Phosphatidate cytidylyltransferase 2 (Cds2)
2. Dihydroxyacetone phosphate + NADH => Glycerol 3-phosphate + NAD; enzyme: Glycerol-3-phosphate dehydrogenase [NAD(+)], cytoplasmic (Gpd1)
3. CDP-DG(22:6(4Z,7Z,10Z,13Z,16Z,19Z)/16:0) + Glycerol 3-phosphate => PGP(22:6(4Z,7Z,10Z,13Z,16Z,19Z)/16:0) + Cytidine monophosphate; enzyme: CDP-diacylglycerol--glycerol-3-phosphate 3-phosphatidyltransferase, mitochondrial (Pgs1)
4. Docosahexaenoyl-CoA + Glycerol 3-phosphate => Coenzyme A + LysoPA(22:6(4Z,7Z,10Z,13Z,16Z,19Z)/0:0); enzyme: Glycerol-3-phosphate acyltransferase (Gpam)

References
PMID 3027100, PMID 3755721, PMID 3015943, PMID 1721057, PMID 16682971, PMID 16141072